Pathway: Bacterial secretion system - Metamycoplasma hominis ATCC 27545
KEGG pathway mhom03070
Organism: Metamycoplasma hominis ATCC 27545 (Prokaryotes > Bacteria > Mycoplasmatota > Metamycoplasma)
Derived from the reference map by orthology, which does not show that the pathway is active here.
Class: Environmental Information Processing > Membrane transport

[Genes]
- secDF (MLBD4_01050): bifunctional preprotein translocase subunit SecD/SecF [K12257]
- secG (MLBD4_01065): preprotein translocase subunit SecG [K03075]
- secY (MLBD4_01650): preprotein translocase subunit SecY [K03076]
- yidC (MLBD4_00005): membrane protein insertase YidC [K03217]
- secA (MLBD4_00495): preprotein translocase subunit SecA [K03070; EC 7.4.2.8]
- ftsY (MLBD4_02735): signal recognition particle receptor FtsY [K03110]
- ffh (MLBD4_01225): signal recognition particle protein [K03106; EC 3.6.5.4]
